filtered-Reactions.tbl (DriesClose/Validation-PaRMMoSaHN): octanoyl-[acyl-carrier protein] biosynthesis (mitochondria, yeast)
Organism: an organism or community that the file does not name
36 reactions and 6 genes.

- (R)-3-Hydroxybutanoyl-[acyl-carrier protein] => H2O + But-2-enoyl-[acyl-carrier protein] in the cytosol. (3R)-3-Hydroxybutanoyl-[acyl-carrier-protein] hydro-lyase (EC 4.2.1.59, 4.2.1.58, 4.2.1.60, 4.2.1.61), encoded by KDHFCO_02870 or KDHFCO_09235.
- (R)-3-Hydroxyacyl-[acyl-carrier protein] <=> H2O + But-2-enoyl-[acyl-carrier protein] in the cytosol. 3-hydroxyacyl-[acyl-carrier-protein] dehydratase (n-C4:0) (EC 4.2.1.59, 4.2.1.58, 4.2.1.60, 4.2.1.61), encoded by KDHFCO_02870 or KDHFCO_09235.
- D-3-Hydroxyhexanoyl-[acp] <=> H2O + (2E)-Hexenoyl-[acp] in the cytosol. (3R)-3-Hydroxybutanoyl-[acyl-carrier-protein] hydro-lyase (EC 4.2.1.59, 4.2.1.58, 4.2.1.60, 4.2.1.61), encoded by KDHFCO_02870 or KDHFCO_09235 or KDHFCO_09475.
- H+ + NADPH + (2E)-Hexenoyl-[acp] => NADP + Hexanoyl-ACP in the cytosol. Hexanoyl-[acyl-carrier protein]:oxoacyl- and enoyl-reducing and thioester-hydrolysing) (EC 1.3.1.10, 1.3.1.104, 1.3.1.39), encoded by KDHFCO_02875 or KDHFCO_09475.
- H+ + Hexanoyl-ACP + Malonyl-acyl-carrierprotein- => CO2 + 3-oxooctanoyl-acp + ACP in the cytosol. hexanoyl-[acyl-carrier protein]:malonyl-[acyl-carrier-protein] C-acyltransferase (decarboxylating) (EC 2.3.1.180), encoded by KDHFCO_09245 or KDHFCO_09265 or KDHFCO_09475.
- R-3-hydroxypalmitoyl-acyl-carrierprotein- <=> H2O + (2E)-Hexadecenoyl-[acp] in the cytosol. (3R)-3-Hydroxypalmitoyl-[acyl-carrier-protein] hydro-lyase (EC 4.2.1.59, 4.2.1.58, 4.2.1.60, 4.2.1.61), encoded by KDHFCO_02870 or KDHFCO_09235 or KDHFCO_09475.
- H+ + NADPH + (2E)-Hexadecenoyl-[acp] <=> NADP + Palmitoyl-ACP in the cytosol. trans hexadecenoyl-[acp] reductase (NADPH, B-specific) (EC 1.3.1.10, 1.3.1.104, 1.3.1.39), encoded by KDHFCO_02875.
- H+ + Malonyl-acyl-carrierprotein- + Palmitoyl-ACP => CO2 + ACP + 3-Oxooctadecanoyl-[acyl-carrier protein] in the cytosol. 3-oxoacyl-[acyl-carrier-protein] synthase (n-C18:0) (EC 2.3.1.179, 2.3.1.41), encoded by KDHFCO_09245.
- (R)-3-Hydroxydecanoyl-[acyl-carrier protein] <=> H2O + (2E)-Decenoyl-[acp] in the cytosol. (3R)-3-Hydroxybutanoyl-[acyl-carrier-protein] hydro-lyase (EC 4.2.1.59, 4.2.1.58, 4.2.1.60, 4.2.1.61), encoded by KDHFCO_02870 or KDHFCO_09235 or KDHFCO_09475.
- (R)-3-Hydroxyoctanoyl-[acyl-carrier protein] => H2O + (2E)-Octenoyl-[acp] in the cytosol. (3R)-3-Hydroxybutanoyl-[acyl-carrier-protein] hydro-lyase (EC 4.2.1.59, 4.2.1.58, 4.2.1.60, 4.2.1.61), encoded by KDHFCO_02870 or KDHFCO_09235 or KDHFCO_09475.
- H+ + NADPH + (2E)-Octenoyl-[acp] => NADP + Octanoyl-ACP in the cytosol. Octanoyl-[acyl-carrier protein]:malonyl-CoA C-acyltransferase(decarboxylating, oxoacyl- and enoyl-reducing and thioester-hydrolysing) (EC 1.3.1.10, 1.3.1.104, 1.3.1.39), encoded by KDHFCO_02875 or KDHFCO_09475.
- H+ + Octanoyl-ACP + Malonyl-acyl-carrierprotein- => CO2 + 3-oxodecanoyl-acp + ACP in the cytosol. Octanoyl-[acyl-carrier protein]:malonyl-[acyl-carrier-protein] C-acyltransferase (decarboxylating) (EC 2.3.1.180), encoded by KDHFCO_09245 or KDHFCO_09265 or KDHFCO_09475.
- HMA <=> H2O + (2E)-Tetradecenoyl-[acp] in the cytosol. (3R)-3-Hydroxypalmitoyl-[acyl-carrier-protein] hydro-lyase (EC 4.2.1.59, 4.2.1.58, 4.2.1.60, 4.2.1.61), encoded by KDHFCO_02870 or KDHFCO_09235 or KDHFCO_09475.
- H+ + Myristoyl-ACP + Malonyl-acyl-carrierprotein- => CO2 + 3-oxohexadecanoyl-acp + ACP in the cytosol. Tetradecanoyl-[acyl-carrier protein]:malonyl-[acyl-carrier-protein] C-acyltransferase (decarboxylating) (EC 2.3.1.180), encoded by KDHFCO_09245 or KDHFCO_09265 or KDHFCO_09475.
- H+ + Butyryl-ACP + Malonyl-acyl-carrierprotein- => CO2 + 3-Oxohexanoyl-[acp] + ACP in the cytosol. butyryl-[acyl-carrier protein]:malonyl-[acyl-carrier-protein] C-acyltransferase (decarboxylating) (EC 2.3.1.180), encoded by KDHFCO_09245 or KDHFCO_09265 or KDHFCO_09475.
- H+ + Decanoyl-ACP + Malonyl-acyl-carrierprotein- => CO2 + 3-oxododecanoyl-acp + ACP in the cytosol. Decanoyl-[acyl-carrier protein]:malonyl-[acyl-carrier-protein] C-acyltransferase (decarboxylating) (EC 2.3.1.180), encoded by KDHFCO_09245 or KDHFCO_09265 or KDHFCO_09475.
- H+ + NADPH + (2E)-Dodecenoyl-[acp] => NADP + Dodecanoyl-ACP in the cytosol. Dodecanoyl-[acyl-carrier protein]: malonyl-CoA C-acyltransferase(decarboxylating, oxoacyl- and enoyl-reducing and thioester-hydrolysing) (EC 1.3.1.10, 1.3.1.104, 1.3.1.39), encoded by KDHFCO_02875 or KDHFCO_09475.
- H+ + Dodecanoyl-ACP + Malonyl-acyl-carrierprotein- => CO2 + 3-oxotetradecanoyl-acp + ACP in the cytosol. dodecanoyl-[acyl-carrier-protein]:malonyl-[acyl-carrier-protein] C-acyltransferase (decarboxylating) (EC 2.3.1.180), encoded by KDHFCO_09245 or KDHFCO_09265 or KDHFCO_09475.
- H+ + NADPH + trans-2,3-Dehydroacyl-[acyl-carrier protein] => NADP + Acyl-[acyl-carrier protein] in the cytosol. Acyl-[acyl-carrier protein]:NADP+ oxidoreductase (A-specific) (EC 1.3.1.10, 1.3.1.104, 1.3.1.39), encoded by KDHFCO_02875.
- R-3-hydroxypalmitoyl-acyl-carrierprotein- <=> H2O + 2-Hexadecenoyl-[acyl-carrier protein] in the cytosol. (3R)-3-Hydroxypalmitoyl-[acyl-carrier protein] hydro-lyase (EC 4.2.1.59, 4.2.1.58, 4.2.1.60, 4.2.1.61), encoded by KDHFCO_02870 or KDHFCO_09235.
- (R)-3-hydroxy-cis-dodec-5-enoyl-[acyl-carrier protein] => H2O + trans-3-cis-5-dodecenoyl-[acyl-carrier protein] in the cytosol. 3-hydroxyacyl-[acyl-carrier-protein] dehydratase (n-C12:1) (EC 4.2.1.59, 4.2.1.58, 4.2.1.60, 4.2.1.61), encoded by KDHFCO_02870 or KDHFCO_09235.
- (R)-3-hydroxy-cis-myristol-7-eoyl-[acyl-carrier protein] => H2O + trans-3-cis-7-myristoleoyl-[acyl-carrier protein] in the cytosol. 3-hydroxyacyl-[acyl-carrier-protein] dehydratase (n-C14:1) (EC 4.2.1.59, 4.2.1.58, 4.2.1.60, 4.2.1.61), encoded by KDHFCO_02870 or KDHFCO_09235.
- (R)-3-hydroxy-cis-palm-9-eoyl-[acyl-carrier protein] => H2O + trans-3-cis-9-palmitoleoyl-[acyl-carrier protein] in the cytosol. 3-hydroxyacyl-[acyl-carrier-protein] dehydratase (n-C16:1) (EC 4.2.1.59, 4.2.1.58, 4.2.1.60, 4.2.1.61), encoded by KDHFCO_02870 or KDHFCO_09235.
- R-3-Hydroxyoctadecanoyl-acyl-carrierprotein- => H2O + trans-octadec-2-enoyl-[acyl-carrier protein] in the cytosol. 3-hydroxyacyl-[acyl-carrier-protein] dehydratase (n-C18:0) (EC 4.2.1.59, 4.2.1.58, 4.2.1.60, 4.2.1.61), encoded by KDHFCO_02870 or KDHFCO_09235.
- (R)-3-hydroxy-cis-vacc-11-enoyl-[acyl-carrier protein] => H2O + trans-3-cis-11-vacceoyl-[acyl-carrier protein] in the cytosol. 3-hydroxyacyl-[acyl-carrier-protein] dehydratase (n-C18:1) (EC 4.2.1.59, 4.2.1.58, 4.2.1.60, 4.2.1.61), encoded by KDHFCO_02870 or KDHFCO_09235.
- H+ + Malonyl-acyl-carrierprotein- + cis-dec-3-enoyl-[acyl-carrier protein] => CO2 + ACP + 3-oxo-cis-dodec-5-enoyl-[acyl-carrier protein] in the cytosol. 3-oxoacyl-[acyl-carrier-protein] synthase (n-C12:1) (EC 2.3.1.179, 2.3.1.41), encoded by KDHFCO_09245.
- H+ + Malonyl-acyl-carrierprotein- + cis-dodec-5-enoyl-[acyl-carrier protein] => CO2 + ACP + 3-oxo-cis-myristol-7-eoyl-[acyl-carrier protein] in the cytosol. 3-oxoacyl-[acyl-carrier-protein] synthase (n-C14:1) (EC 2.3.1.179, 2.3.1.41), encoded by KDHFCO_09245.
- H+ + Malonyl-acyl-carrierprotein- + Tetradecenoyl-ACP => CO2 + ACP + 3-oxo-cis-palm-9-eoyl-[acyl-carrier protein] in the cytosol. 3-oxoacyl-[acyl-carrier-protein] synthase (n-C16:1) (EC 2.3.1.179, 2.3.1.41), encoded by KDHFCO_09245.
- H+ + Malonyl-acyl-carrierprotein- + Hexadecenoyl-ACP => CO2 + ACP + 3-oxo-cis-vacc-11-enoyl-[acyl-carrier protein] in the cytosol. 3-oxoacyl-[acyl-carrier-protein] synthase (n-C18:1) (EC 2.3.1.179, 2.3.1.41), encoded by KDHFCO_09245.
- 12 H+ + 8 NADPH + 4 Malonyl-acyl-carrierprotein- + Iso-C6:0 ACP => 4 H2O + 4 CO2 + 8 NADP + 4 ACP + Iso-C14:0 ACP in the cytosol. b-ketoacyl synthetase (Iso-C14:0) (EC 2.3.1.179, 2.3.1.41), encoded by KDHFCO_09245.
- 12 H+ + 8 NADPH + 4 Malonyl-acyl-carrierprotein- + Iso-C7:0 ACP => 4 H2O + 4 CO2 + 8 NADP + 4 ACP + iso-C15:0 ACP in the cytosol. b-ketoacyl synthetase (Iso-C15:0) (EC 2.3.1.179, 2.3.1.41), encoded by KDHFCO_09245.
- 15 H+ + 10 NADPH + 5 Malonyl-acyl-carrierprotein- + Fatty Acid (n-C5:0 ACP) => 5 H2O + 5 CO2 + 10 NADP + 5 ACP + pentadecanoyl-ACP (n-C15:0ACP) in the cytosol. b-ketoacyl synthetase (C15:0) (EC 2.3.1.179, 2.3.1.41), encoded by KDHFCO_09245.
- 15 H+ + 10 NADPH + 5 Malonyl-acyl-carrierprotein- + Iso-C6:0 ACP => 5 H2O + 5 CO2 + 10 NADP + 5 ACP + Iso-C16:0 ACP in the cytosol. b-ketoacyl synthetase (Iso-C16:0) (EC 2.3.1.179, 2.3.1.41), encoded by KDHFCO_09245.
- 18 H+ + 12 NADPH + 6 Malonyl-acyl-carrierprotein- + Fatty Acid (n-C5:0 ACP) => 6 H2O + 6 CO2 + 12 NADP + 6 ACP + heptadecanoyl-ACP (n-C17:0ACP) in the cytosol. b-ketoacyl synthetase (C17:0) (EC 2.3.1.179, 2.3.1.41), encoded by KDHFCO_09245.
- H+ + Malonyl-acyl-carrierprotein- => CO2 + Acetyl-ACP in the cytosol. MALONYL-ACPDECARBOX-RXN (EC 2.3.1.179, 2.3.1.41), encoded by KDHFCO_09245.
- H+ + Malonyl-acyl-carrierprotein- + Acetyl-ACP => CO2 + Acetoacetyl-ACP + ACP in the cytosol. Acyl-[acyl-carrier-protein]:malonyl-[acyl-carrier-protein] C-acyltransferase (decarboxylating) (EC 2.3.1.180), encoded by KDHFCO_09245 or KDHFCO_09265 or KDHFCO_09475.